NAD Salvage (SMP0401911)

Organism: Megamonas hypermegale ART12/1
Category: Metabolite Pathway / Metabolic
Propagated by homology from SMP0000850

Description
NAD molecules have a relatively short half-life. NAD can be degraded by enzymes, and the degraded NAD molecule can be recouped by NAD salvage cycles. NAD salvage cycles can be used for recycling degraded NAD products such as nicotinamide and nicotinamide D-ribonucleotide. NAD salvage cycles can also be used for absorption of exogenous NAD+. NAD reacts spontaneously with water resulting in the release of hydrogen ion, AMP and beta-nicotinamide D-ribonucleotide. This enzyme can either interact spontaneously with water resulting in the release of D-ribofuranose 5-phosphate, hydrogen ion and Nacinamide. On the other hand beta-nicotinamide D-ribonucleotide can also react with water through NMN amidohydrolase resulting in ammonium, and Nicotinate beta-D-ribonucleotide. Also it can interact with water spontaneously resulting in the release of phosphate resulting in a Nicotinamide riboside. Niacinamide interacts with water through a nicotinamidase resulting in a release of ammonium and nicotinic acid. Nicotinic acid interacts with water and phosphoribosyl pyrophosphate through an ATP driven nicotinate phosphoribosyltransferase resulting in the release of ADP, pyrophosphate and phosphate and nicotinate beta-D-ribonucleotide. Nicotinamide riboside interacts with an ATP driven NadR DNA-binding transcriptional repressor and NMN adenylyltransferase (Escherichia coli) resulting in a ADP, hydrogen ion and beta-nicotinamide D-ribonucleotide. The latter interacts with ATP and hydrogen ions through NadR DNA-binding transcriptional repressor and NMN adenylyltransferase resulting in pyrophosphate and NAD. Nicotinate beta-D-ribonucleotide is adenylated through the interaction with ATP and a hydrogen ion through a nicotinate-mononucleotide adenylyltransferase resulting in pyrophosphate and Nicotinic acid adenine dinucleotide. Nicotinic acid adenine dinucleotide interacts with L-glutamine and water through an ATP driven NAD synthease, NH3-dependent resulting in AMP, pyrophosphate, hydrogen ion, L-glutamic acid and NAD.